Psychrobacter_sp__S7_bc06__testmultiplegenomes_RAST_fbamodel_SEED_model (TheMEMOLab/SalmonMicrobialGenomeAtlas_SMGA): genome-scale metabolic model of Psychrobacter sp.
File Psychrobacter_sp._S7_bc06__testmultiplegenomes.RAST.fbamodel.sbml in the GitHub repository TheMEMOLab/SalmonMicrobialGenomeAtlas_SMGA.

The model has 1177 reactions, 1216 metabolites and 763 genes. Metabolites by compartment: cytosol_0 1034, extracellular_0 182.
The model file names no subsystems; reactions are grouped by the subsystem or pathway that their identifiers have in BiGG, VMH, KEGG or MetaCyc, so a group may be only a fragment of its pathway.

Subsystems (reactions, genes):
- Reactions with no subsystem: 310, 212
- Transport: 111, 122
- Exchange and demand reactions: 93, 0
- Purine metabolism: 60, 47
- Pyrimidine metabolism: 37, 26
- Fatty acid biosynthesis: 33, 17
- Glycine, serine and threonine metabolism: 26, 27
- Arginine and proline metabolism: 23, 26
- Porphyrin and chlorophyll metabolism: 20, 16
- Phenylalanine, tyrosine and tryptophan biosynthesis: 19, 17
- Lipopolysaccharide biosynthesis: 18, 13
- Glycolysis / Gluconeogenesis: 17, 26
- Alanine, aspartate and glutamate metabolism: 17, 27
- Nicotinate and nicotinamide metabolism: 15, 19
- Cysteine and methionine metabolism: 15, 15
- Ubiquinone and other terpenoid-quinone biosynthesis: 15, 13
- Fatty acid elongation: 14, 12
- Folate biosynthesis: 14, 12
- Histidine metabolism: 14, 18
- Fatty Acid Degradation: 12, 17
- Pyruvate metabolism: 12, 16
- Pantothenate and CoA biosynthesis: 12, 7
- Lysine biosynthesis: 12, 10
- Citrate cycle (TCA cycle): 11, 11
- Valine, leucine and isoleucine degradation: 11, 16
- Valine, leucine and isoleucine biosynthesis: 11, 9
- Terpenoid backbone biosynthesis: 10, 6
- Riboflavin metabolism: 9, 6
- Propanoate metabolism: 9, 11
- Thiamine metabolism: 9, 6
- Amino sugar and nucleotide sugar metabolism: 9, 8
- Vitamin B6 metabolism: 8, 6
- One carbon pool by folate: 8, 6
- biotin biosynthesis I: 8, 7
- Glyoxylate and dicarboxylate metabolism: 7, 11
- Pentose phosphate pathway: 7, 6
- Peptidoglycan biosynthesis: 7, 5
- Methane metabolism: 6, 5
- Glutathione metabolism: 6, 9
- Phenylalanine metabolism: 5, 13
- Glycerophospholipid metabolism: 5, 3
- Biotin metabolism: 5, 4
- Streptomycin biosynthesis: 5, 1
- molybdenum cofactor biosynthesis: 5, 5
- beta-Alanine metabolism: 4, 7
- superpathway of chorismate metabolism: 4, 3
- Nitrogen metabolism: 3, 3
- Glycerolipid metabolism: 3, 8
- Benzoate degradation: 3, 4
- Lysine degradation: 3, 2
- D-Glutamine and D-glutamate metabolism: 3, 3
- Synthesis and degradation of ketone bodies: 3, 4
- glycerol-3-phosphate to cytochrome bo oxidase electron transfer: 2, 1
- Taurine and hypotaurine metabolism: 2, 2
- Carbon fixation in photosynthetic organisms: 2, 3
- Carbon fixation pathways in prokaryotes: 2, 3
- Butanoate metabolism: 2, 9
- Fructose and mannose metabolism: 2, 3
- aerobic respiration I (cytochrome c): 2, 7
- Sulfur metabolism: 2, 3
- Pentose and glucuronate interconversions: 2, 3
- Inositol phosphate metabolism: 2, 1
- Tyrosine metabolism: 2, 3
- Lipoic acid metabolism: 2, 1
- adenosylcobalamin biosynthesis II (aerobic): 2, 1
- D-Alanine metabolism: 2, 2
- long-chain fatty acid activation: 2, 6
- bis(guanylyl molybdenum cofactor) biosynthesis: 2, 1
- Lipid A-core biosynthesis (E. coli K-12): 2, 0
- (aminomethyl)phosphonate degradation: 1, 1
- superoxide radicals degradation: 1, 2
- ATP biosynthesis: 1, 9
- superpathway of methylglyoxal degradation: 1, 2
- methanogenesis from H2 and CO2: 1, 1
- Biosynthesis of siderophore group nonribosomal peptides: 1, 3
- superpathway of (Kdo)2-lipid A biosynthesis: 1, 1
- sporopollenin precursors biosynthesis: 1, 1
- Cyanoamino acid metabolism: 1, 1
- L-lysine biosynthesis I: 1, 1
- superpathway of phospholipid biosynthesis I (bacteria): 1, 1
- Galactose metabolism: 1, 1
- rubber biosynthesis: 1, 1
- formaldehyde oxidation II (glutathione-dependent): 1, 1
- Geraniol degradation: 1, 1
- Biosynthesis of unsaturated fatty acids: 1, 1
- Tryptophan metabolism: 1, 0
- phenylmercury acetate degradation: 1, 1
- L-valine degradation I: 1, 1
- Aminobenzoate degradation: 1, 1
- superpathway of histidine, purine, and pyrimidine biosynthesis: 1, 1
- 9-decynoate biosynthesis: 1, 1
- pyruvate fermentation to ethanol II: 1, 1
- beta-alanine biosynthesis II: 1, 1
- aminopropanol phosphate biosynthesis II: 1, 1
- thiamine diphosphate biosynthesis I (E. coli): 1, 1
- base-degraded thiamine salvage: 1, 1
- thiazole biosynthesis II (aerobic bacteria): 1, 1
- L-lysine degradation VII: 1, 0
- cytidylyl molybdenum cofactor biosynthesis: 1, 1
- biotin biosynthesis II: 1, 1
- guanylyl molybdenum cofactor biosynthesis: 1, 1
- pyruvate fermentation to acetate and lactate I: 1, 3
- arsenic detoxification (yeast): 1, 1
- methylerythritol phosphate pathway I: 1, 1
- lipoate biosynthesis and incorporation III (Bacillus): 1, 1
- iron reduction and absorption: 1, 0

Biomass reaction GramNegativeBiomass auto biomass: 0.0137788 dGTP + 0.0182649 TTP + 0.00280616 Putrescine + 0.00280616 Mg + 0.00280616 Sulfate + 0.00280616 Calomide + DNA replication + 0.120677 L-Tyrosine + 0.219088 L-Glutamate + 0.50987 Glycine + 0.00280616 Riboflavin + 0.00280616 NAD + Protein biosynthesis + 0.00280616 ACP + 35.5403 H2O + 0.00280616 Ubiquinone-8 + 0.00280616 Tetrahydrofolate + 0.285438 L-Lysine + 0.0137788 dCTP + 0.00280616 UDP-N-acetylglucosamine + 0.00280616 Co2+ + 0.427934 L-Alanine + 0.00280616 10-Formyltetrahydrofolate + 0.0311453 Phosphatidylglycerol dioctadecanoyl + 0.135407 GTP + 0.00280616 FMN + 0.184355 L-Proline + 0.241799 L-Isoleucine + 0.375389 L-Leucine + 0.00280616 Fe2+ + 0.00280616 Siroheme + 0.00280616 Cu2+ + 0.00280616 BIOT + RNA transcription + 0.00280616 5-Methyltetrahydrofolate + 0.00280616 FAD + 0.00280616 GSH + 0.154519 L-Phenylalanine + 0.00280616 NADP + 0.00280616 fe3 + 0.00280616 Menaquinone 8 + 0.0792636 L-Histidine + 0.0311453 Stearoylcardiolipin (B. subtilis) + 0.219088 L-Glutamine + 0.127801 L-Methionine + 0.00280616 CoA + 0.0250106 core oligosaccharide lipid A + 0.352233 L-Valine + 0.00280616 Ca2+ + 0.179456 L-Serine + 0.00280616 TPP + 0.0472019 L-Tryptophan + 0.0841036 CTP + 0.0311453 phosphatidylethanolamine dioctadecanoyl + 0.00280616 Pyridoxal phosphate + 0.0182649 dATP + 0.00280616 Cl- + 0.0908319 UTP + 0.211073 L-Threonine + 0.0250106 Bactoprenyl diphosphate + 0.00280616 S-Adenosyl-L-methionine + 0.00280616 K+ + 0.0761465 L-Cysteine + 0.200831 L-Aspartate + 0.00280616 Spermidine + 0.00280616 Heme + 40.1102 ATP + 0.0250106 Peptidoglycan polymer (n subunits) + 0.200831 L-Asparagine + 0.00280616 Mn2+ + 0.00280616 2-Demethylmenaquinone 8 + 0.00280616 Zn2+ + 0.246697 L-Arginine => Biomass + 39.9972 Phosphate + 0.0250106 Peptidoglycan polymer (n-1 subunits) + 40 ADP + 0.00280616 Cobinamide + 0.484605 PPi + 40 H+ + 0.00280616 apo-ACP + 0.00280616 Dimethylbenzimidazole